# De Novo Triacylglycerol Biosynthesis TG(14:1(9Z)/16:0/18:3(9Z,12Z,15Z)) (SMP0020693, PW021568)

Organism: Homo sapiens
Category: Metabolic

## Description
A triglyceride (TG, triacylglycerol, TAG, or triacylglyceride) is an ester derived from glycerol and three fatty acids. Triglycerides are the main constituents of body fat in humans and other animals, as well as vegetable fat. They are also present in the blood to enable the bidirectional transference of adipose fat and blood glucose from the liver, and are a major component of human skin oils. (Wikipedia) De novo biosynthesis of triglycerides is also known as the phosphatidic acid pathway, and it is mainly associated with the liver and adipose tissue. All membrane-localized enzymes are coloured dark green in the image. First, dihydroxyacetone phosphate (or glycerone phosphate) from glycolysis is used by the cytosolic enzyme glycerol-3-phosphate dehydrogenase [NAD(+)] to synthesize sn-glycerol 3-phosphate. Second, the mitochondrial outer membrane enzyme glycerol-3-phosphate acyltransferase esterifies an acyl-group to the sn-1 position of sn-glycerol 3-phosphate to form 1-acyl-sn-glycerol 3-phosphate (lysophosphatidic acid or LPA). The next three steps are localized to the endoplasmic reticulum membrane. The enzyme 1-acyl-sn-glycerol-3-phosphate acyltransferase converts LPA into phosphatidic acid (1,2-diacyl-sn-glycerol 3-phosphate) by esterifying an acyl-group to the sn-2 position of the glycerol backbone. Next, magnesium-dependent phosphatidate phosphatase catalyzes the conversion of phosphatidic acid into diacylglycerol. Last, the enzyme diacylglycerol O-acyltransferase synthesizes triacylglycerol from diacylglycerol and a fatty acyl-CoA.

## Proteins
Glycerol-3-phosphate acyltransferase 1, mitochondrial (GPAM, Q9HCL2); Glycerol-3-phosphate dehydrogenase [NAD(+)], cytoplasmic (GPD1, P21695); 1-acyl-sn-glycerol-3-phosphate acyltransferase alpha (AGPAT1, Q99943); Diacylglycerol O-acyltransferase 1 (DGAT1, O75907); Phosphatidate phosphatase LPIN1 (LPIN1, Q14693)

## Metabolites
Coenzyme A; DG(14:1(9Z)/16:0/0:0); Dihydroxyacetone phosphate; Glycerol 3-phosphate; Hydrogen Ion; LPA(14:1(9Z)/0:0); Myristoleoyl-CoA; NAD; NADH; PA(14:1(9Z)/16:0); Palmityl-CoA; Phosphate; TG(14:1(9Z)/16:0/18:3(9Z,12Z,15Z)); Water; alpha-Linolenoyl-CoA

## Steps
1. NADH + Dihydroxyacetone phosphate + Hydrogen Ion => NAD + Glycerol 3-phosphate; enzyme: Glycerol-3-phosphate dehydrogenase [NAD(+)], cytoplasmic (GPD1)
2. Myristoleoyl-CoA + Glycerol 3-phosphate => Coenzyme A + LPA(14:1(9Z)/0:0); enzyme: Glycerol-3-phosphate acyltransferase 1, mitochondrial (GPAM)
3. Palmityl-CoA + LPA(14:1(9Z)/0:0) => Coenzyme A + PA(14:1(9Z)/16:0); enzyme: 1-acyl-sn-glycerol-3-phosphate acyltransferase alpha (AGPAT1)
4. Water + PA(14:1(9Z)/16:0) => Phosphate + DG(14:1(9Z)/16:0/0:0); enzyme: Phosphatidate phosphatase LPIN1 (LPIN1)
5. alpha-Linolenoyl-CoA + DG(14:1(9Z)/16:0/0:0) => Coenzyme A + TG(14:1(9Z)/16:0/18:3(9Z,12Z,15Z)); enzyme: Diacylglycerol O-acyltransferase 1 (DGAT1)

## Linked pathways
Glycolysis via Dihydroxyacetone phosphate

## References
PMID 18238778, PMID 21873652, PMID 16214399, PMID 8944226, PMID 24549054, PMID 7772607, PMID 14702039, PMID 17974005